Path2Models BMID000000141196: Glutathione metabolism
Organism: Frankia sp. (strain CcI3)
13 reactions and 22 genes.
The model assigns no subsystems; reactions are grouped by the KEGG pathway of their KEGG reaction, so a group may be only a fragment of its pathway. Arrows are two-way because the pipeline did not curate directions.

reaction | equation | compartment | EC | gene rule | PMID
6-phospho-D-gluconate:NADP+ 2-oxidoreductase (decarboxylating) | CO(2) + D-ribulose 5-phosphate(2-) + NADPH <-> 6-phosphonatooxy-D-gluconate + NADP(+) | intracellular | 1.1.1.-, 1.1.1.44 | Francci3_0936 or MetaCyc_GI1F_820_MONOMER or MetaCyc_GI1F_891_MONOMER or MetaCyc_GI1F_954_MONOMER | -
D-glucose-6-phosphate:NADP+ 1-oxidoreductase | H(+) + 6-O-phosphono-D-glucono-1,5-lactone + NADPH <-> NADP(+) + beta-D-glucose 6-phosphate(2-) | intracellular | 1.1.1.49 | Francci3_1647 or MetaCyc_GI1F_1678_MONOMER or MetaCyc_GI1F_1679_MONOMER | -
Isocitrate:NADP+ oxidoreductase (decarboxylating) | CO(2) + 2-oxoglutarate + NADPH <-> NADP(+) + isocitrate(3-) | intracellular | 1.1.1.42 | Francci3_2203 | -
glutathione:NADP+ oxidoreductase | H(+) + glutathione disulfide(2-) + NADPH <-> NADP(+) + 2 glutathione | intracellular | 1.6.4.2, 1.8.1.7 | MetaCyc_GI1F_3934_MONOMER | -
glutathione:hydrogen-peroxide oxidoreductase | hydrogen peroxide + 2 glutathione <-> glutathione disulfide(2-) + 2 H2O | intracellular | 1.11.1.9 | Francci3_1059 or MetaCyc_GI1F_1080_MONOMER | -
glutathione:lipid-hydroperoxide oxidoreductase | lipid + glutathione disulfide(2-) + 2 H2O <-> alkyl hydroperoxide + 2 glutathione | intracellular | 1.11.1.12 | MetaCyc_GI1F_1080_MONOMER | -
glutathione:L-amino-acid 5-glutamyltransferase | H(+) + an L-amino acid + glutathione <-> 5-L-glutamyl amino acid + L-cysteinylglycine | intracellular | 2.3.2.2 | - | -
(5-L-Glutamyl)-L-amino-acid 5-glutamyltransferase (cyclizing) | H(+) + an L-amino acid + 5-oxo-L-prolinate <-> 5-L-glutamyl amino acid | intracellular | 2.3.2.4 | - | -
L-cysteinylglycine dipeptidase | H2O + L-cysteinylglycine <-> glycine + L-cysteine zwitterion | intracellular | 3.4.11.1, 3.4.11.2, 3.4.11.23, 3.4.13.-, 3.4.13.18, 3.4.13.3 | Francci3_0968 or Francci3_1160 or Francci3_3133 or Francci3_3836 | -
L-glutamate:L-cysteine gamma-ligase (ADP-forming) | H(+) + L-gamma-glutamyl-L-cysteinate(1-) + ADP + phosphate <-> ATP + L-cysteine zwitterion + L-glutamate | intracellular | 6.3.2.2 | Francci3_4511 or MetaCyc_GI1F_4581_MONOMER | -
5-oxo-L-proline amidohydrolase (ATP-hydrolysing) | 2 H2O + ATP + 5-oxo-L-prolinate <-> H(+) + ADP + L-glutamate + phosphate | intracellular | 3.5.2.9 | MetaCyc_GI1F_2270_MONOMER or MetaCyc_GI1F_2542_MONOMER or MetaCyc_GI1F_2272_MONOMER or MetaCyc_GI1F_2540_MONOMER | -
R04951 | H2O + R-S-Cysteinylglycine <-> S-alkyl-L-cysteine + glycine | intracellular | 3.4.11.1, 3.4.11.2, 3.4.11.23, 3.4.13.- | Francci3_0968 or Francci3_1160 or Francci3_3133 or Francci3_3836 | -
gamma-L-glutamyl-L-cysteine:glycine ligase (ADP-forming) | H(+) + glutathione + ADP + phosphate <-> glycine + ATP + L-gamma-glutamyl-L-cysteinate(1-) | intracellular | 6.3.2.3 | MetaCyc_GI1F_2105_MONOMER | -

Genes: Francci3_0936, MetaCyc_GI1F_820_MONOMER, MetaCyc_GI1F_891_MONOMER, MetaCyc_GI1F_954_MONOMER, Francci3_1647, MetaCyc_GI1F_1678_MONOMER, MetaCyc_GI1F_1679_MONOMER, Francci3_0968, Francci3_1160, Francci3_3133, Francci3_3836, Francci3_1059, MetaCyc_GI1F_1080_MONOMER, Francci3_2203, Francci3_4511, MetaCyc_GI1F_4581_MONOMER, MetaCyc_GI1F_2105_MONOMER, MetaCyc_GI1F_3934_MONOMER, MetaCyc_GI1F_2270_MONOMER, MetaCyc_GI1F_2542_MONOMER, MetaCyc_GI1F_2272_MONOMER, MetaCyc_GI1F_2540_MONOMER